ASN transport in Acinetobacter baumannii strain 470.1867
Subsystem of iCN718 strain model 470.1867, a genome-scale metabolic model of Acinetobacter baumannii strain 470.1867. It holds 3 reactions.

1. L asparagine reversible transport via proton symport (ASNt2r)
   L-Asparagine [extracellular space] + H+ [extracellular space] → L-Asparagine [cytosol] + H+ [cytosol]

2. L-asparagine transport via ABC system (ASNabc)
   L-Asparagine [extracellular space] + ATP C10H12N5O13P3 [cytosol] + H2O [cytosol] → ADP C10H12N5O10P2 [cytosol] + L-Asparagine [cytosol] + H+ [cytosol] + Phosphate [cytosol]

3. L-asparagine transport in via sodium symport (ASNt4)
   L-Asparagine [extracellular space] + Sodium [extracellular space] → L-Asparagine [cytosol] + Sodium [cytosol]